Bifidobacterium stercoris ATCC 43183 (AlGepe/BioDataAnalysis): Cell wall biosynthesis
Organism: Bacteroides stercoris
32 reactions and 19 genes.

1. R07384
   2 H+ + CMP + Plasmenylethanolamine <-> CDP-ethanolamine(1-) + 1-Alkenyl-2-acylglycerol  (cytosol)
   Genes: g.239977.CDS.559

2. Ethanolamine ammonia-lyase, EC 4.3.1.7
   etha -> Ammonium + acetaldehyde  (cytosol)
   Genes: g.239977.CDS.1847

3. glucosamine-1-phosphate N-acetyltransferase, EC 2.3.1.157
   Acetyl-CoA + D-Glucosamine 1-phosphate -> H+ + CoA + N-Acetyl-D-glucosamine 1-phosphate  (cytosol)
   Genes: g.239977.CDS.97 and g.239977.CDS.97

4. glutamine synthetase (uaaAgld), EC 6.3.1.2
   Ammonium + ATP + Undecaprenyl-diphospho-N-acetylmuramoyl-(N-acetylglucosamine)-L-alanyl-D-glutamyl-L-lysyl-D-alanyl-D-alanine -> H+ + phosphate + ADP + Undecaprenyl-diphospho-N-acetylmuramoyl-(N-acetylglucosamine)-L-alanyl-D-glutaminyl-L-lysyl-D-alanyl-D-alanine  (cytosol)
   Genes: g.239977.CDS.64 or g.239977.CDS.496

5. phosphoglucosamine mutase, EC 5.4.2.10
   D-Glucosamine 1-phosphate <-> D-Glucosamine 6-phosphate  (cytosol)
   Genes: g.239977.CDS.944

6. myristoyl-lipoteichoic acid synthesis (n=24), linked, N-acetylglucosamine substituted, EC 2.7.8.-
   24 UDP-N-acetyl-alpha-D-glucosamine(2-) + Myristoyllipoteichoic acid (n=24), linked, unsubstituted <-> 24 H+ + 24 UDP + Myristoyllipoteichoic acid (n=24), linked, N-acetyl-D-glucosamine  (cytosol)
   Genes: g.239977.CDS.1622

7. palmitoyl-lipoteichoic acid synthesis (n=24), linked, N-acetylglucosamine substituted, EC 2.7.8.-
   24 UDP-N-acetyl-alpha-D-glucosamine(2-) + Palmitoyllipoteichoic acid (n=24), linked, unsubstituted <-> 24 H+ + 24 UDP + Palmitoyllipoteichoic acid (n=24), linked, N-acetyl-D-glucosamine  (cytosol)
   Genes: g.239977.CDS.1622

8. stearoyl-lipoteichoic acid synthesis (n=24), linked, N-acetylglucosamine substituted, EC 2.7.8.-
   24 UDP-N-acetyl-alpha-D-glucosamine(2-) + Stearoyllipoteichoic acid (n=24), linked, unsubstituted <-> 24 H+ + 24 UDP + Stearoyllipoteichoic acid (n=24), linked, N-acetyl-D-glucosamine  (cytosol)
   Genes: g.239977.CDS.1622

9. anteisopentadecanoyl-lipoteichoic acid synthesis (n=24), linked, N-acetylglucosamine substituted, EC 2.7.8.-
   24 UDP-N-acetyl-alpha-D-glucosamine(2-) + Anteisopentadecanoyllipoteichoic acid (n=24), linked, unsubstituted <-> 24 H+ + 24 UDP + Anteisopentadecanoyllipoteichoic acid (n=24), linked, N-acetyl-D-glucosamine  (cytosol)
   Genes: g.239977.CDS.1622

10. anteisoheptadecanoyl-lipoteichoic acid synthesis (n=24), linked, N-acetylglucosamine substituted, EC 2.7.8.-
   24 UDP-N-acetyl-alpha-D-glucosamine(2-) + Anteisoheptadecanoyllipoteichoic acid (n=24), linked, unsubstituted <-> 24 H+ + 24 UDP + Anteisoheptadecanoyllipoteichoic acid (n=24), linked, N-acetyl-D-glucosamine  (cytosol)
   Genes: g.239977.CDS.1622

11. isotetradecanoyl-lipoteichoic acid synthesis (n=24), linked, N-acetylglucosamine substituted, EC 2.7.8.-
   24 UDP-N-acetyl-alpha-D-glucosamine(2-) + Isotetradecanoyllipoteichoic acid (n=24), linked, unsubstituted <-> 24 H+ + 24 UDP + Isotetradecanoyllipoteichoic acid (n=24), linked, N-acetyl-D-glucosamine  (cytosol)
   Genes: g.239977.CDS.1622

12. isopentadecanoyl-lipoteichoic acid synthesis (n=24), linked, N-acetylglucosamine substituted, EC 2.7.8.-
   24 UDP-N-acetyl-alpha-D-glucosamine(2-) + Isopentadecanoyllipoteichoic acid (n=24), linked, unsubstituted <-> 24 H+ + 24 UDP + Isopentadecanoyllipoteichoic acid (n=24), linked, N-acetyl-D-glucosamine  (cytosol)
   Genes: g.239977.CDS.1622

13. isohexadecanoyl-lipoteichoic acid synthesis (n=24), linked, N-acetylglucosamine substituted, EC 2.7.8.-
   24 UDP-N-acetyl-alpha-D-glucosamine(2-) + Isohexadecanoyllipoteichoic acid (n=24), linked, unsubstituted <-> 24 H+ + 24 UDP + Isohexadecanoyllipoteichoic acid (n=24), linked, N-acetyl-D-glucosamine  (cytosol)
   Genes: g.239977.CDS.1622

14. isoheptadecanoyl-lipoteichoic acid synthesis (n=24), linked, N-acetylglucosamine substituted, EC 2.7.8.-
   24 UDP-N-acetyl-alpha-D-glucosamine(2-) + Isoheptadecanoyllipoteichoic acid (n=24), linked, unsubstituted <-> 24 H+ + 24 UDP + Isoheptadecanoyllipoteichoic acid (n=24), linked, N-acetyl-D-glucosamine  (cytosol)
   Genes: g.239977.CDS.1622

15. Teichoic acid D-alanine substituted export
   Peptidoglycan polymer (n-1 subunits) + Prenol-45n teichoic acid-alanine substituted <-> Undecaprenyl phosphate + glycerol teichoic acid (n=45), linked, D-ala substituted  (cytosol)
   Genes: unknown gene and (g.239977.CDS.313 or g.239977.CDS.1019)

16. UDP-N-acetylglucosamine:undecaprenylphosphate N-acetylglucosamine -1-phosphate transferase, EC 2.7.8.33
   UDP-N-acetyl-alpha-D-glucosamine(2-) + Undecaprenyl phosphate -> UMP + Undecaprenyl diphospho N-acetyl-glucosamine  (cytosol)
   Genes: g.239977.CDS.1622

17. phospho-N-acetylmuramoyl-pentapeptide-transferase (gamma-glutamate), EC 2.7.8.13
   Undecaprenyl phosphate + UDP-N-acetylmuramoyl-L-alanyl-gamma-D-glutamyl-L-lysyl-D-alanyl-D-alanine -> UMP + Undecaprenyl-diphospho-N-acetylmuramoyl-L-alanyl-gamma-D-glutamyl-L-lysyl-D-alanyl-D-alanine  (cytosol)
   Genes: g.239977.CDS.559

18. UDP-N-acetylglucosamine-N-acetylmuramyl-(pentapeptide)pyrophosphoryl-undecaprenol N-acetylglucosamine transferase, EC 2.4.1.227
   UDP-N-acetyl-alpha-D-glucosamine(2-) + Undecaprenyl-diphospho-N-acetylmuramoyl-L-alanyl-gamma-D-glutamyl-L-lysyl-D-alanyl-D-alanine -> H+ + UDP + Undecaprenyl-diphospho-N-acetylmuramoyl-(N-acetylglucosamine)-L-alanyl-gamma-D-glutamyl-L-lysyl-D-alanyl-D-alanine  (cytosol)
   Genes: g.239977.CDS.963

19. glutamine synthetase (uaaGgla), EC 6.3.1.2
   Ammonium + ATP + Undecaprenyl-diphospho-N-acetylmuramoyl-(N-acetylglucosamine)-L-alanyl-gamma-D-glutamyl-L-lysyl-D-alanyl-D-alanine -> H+ + phosphate + ADP + Undecaprenyl-diphospho-N-acetylmuramoyl-(N-acetylglucosamine)-L-alanyl-D-isoglutaminyl-L-lysyl-D-alanyl-D-alanine  (cytosol)
   Genes: g.239977.CDS.496 or g.239977.CDS.64

20. phospho-N-acetylmuramoyl-pentapeptide-transferase (meso-2,6-diaminopimelate), EC 2.7.8.13
   Undecaprenyl phosphate + UDP-N-acetylmuramoyl-L-alanyl-D-glutamyl-meso-2,6-diaminopimeloyl-D-alanyl-D-alanine -> UMP + Undecaprenyl-diphospho-N-acetylmuramoyl-L-alanyl-D-glutamyl-meso-2,6-diaminopimeloyl-D-alanyl-D-alanine  (cytosol)
   Genes: g.239977.CDS.559

21. UDP-N-acetylglucosamine-N-acetylmuramyl-(pentapeptide)pyrophosphoryl-undecaprenol N-acetylglucosamine transferase, EC 2.4.1.227
   UDP-N-acetyl-alpha-D-glucosamine(2-) + Undecaprenyl-diphospho-N-acetylmuramoyl-L-alanyl-D-glutamyl-meso-2,6-diaminopimeloyl-D-alanyl-D-alanine -> H+ + UDP + Undecaprenyl-diphospho-N-acetylmuramoyl-(N-acetylglucosamine)-L-ala-D-glu-meso-2,6-diaminopimeloyl-D-ala-D-ala  (cytosol)
   Genes: g.239977.CDS.963

22. glutamine synthetase (uaagmda), EC 6.3.1.2
   Ammonium + ATP + Undecaprenyl-diphospho-N-acetylmuramoyl-(N-acetylglucosamine)-L-ala-D-glu-meso-2,6-diaminopimeloyl-D-ala-D-ala -> H+ + phosphate + ADP + Undecaprenyl-diphospho-N-acetylmuramoyl-(N-acetylglucosamine)-L-alanyl-D-glutaminyl-meso-2,6-diaminopimeloyl-D-alanyl-D-alanine  (cytosol)
   Genes: g.239977.CDS.64 or g.239977.CDS.496

23. Peptidoglycan subunit synthesis
   H+ + Undecaprenyl-diphospho-N-acetylmuramoyl-(N-acetylglucosamine)-L-ala-D-glu-meso-2,6-diaminopimeloyl-D-ala-D-ala + Peptidoglycan polymer (n-1 subunits) -> CO2 + Undecaprenyl diphosphate + Peptidoglycan polymer (n subunits)  (cytosol)
   Genes: g.239977.CDS.137 or g.239977.CDS.1749

24. undecaprenyl-diphosphatase, EC 3.6.1.27
   H2O + Undecaprenyl diphosphate -> H+ + phosphate + Undecaprenyl phosphate  (cytosol)
   Genes: g.239977.CDS.149

25. Teichoic acid glucose substituted export
   Peptidoglycan polymer (n-1 subunits) + Prenol-45n teichoic acid-glucose substituted <-> Undecaprenyl phosphate + glycerol teichoic acid (n=45), linked, glucose substituted  (cytosol)
   Genes: unknown gene and (g.239977.CDS.1019 or g.239977.CDS.313)

26. Teichoic acid unsubstituted export
   Peptidoglycan polymer (n-1 subunits) + Prenol-45n teichoic acid <-> Undecaprenyl phosphate + glycerol teichoic acid (n=45), linked, unsubstituted  (cytosol)
   Genes: unknown gene and (g.239977.CDS.1019 or g.239977.CDS.313)

27. UDP-N-acetylenolpyruvoylglucosamine reductase, EC 1.1.1.158
   H+ + NADPH + UDP-N-acetyl-3-O-(1-carboxyvinyl)-D-glucosamine -> NADP+ + UDP-N-acetylmuramate  (cytosol)
   Genes: g.239977.CDS.1031

28. UDP-N-acetylmuramoyl-L-alanine synthetase, EC 6.3.2.8
   ATP + L-alanine + UDP-N-acetylmuramate -> H+ + phosphate + ADP + UDP-N-acetylmuramoyl-L-alanine  (cytosol)
   Genes: g.239977.CDS.219

29. UDP-N-acetylmuramoyl-L-alanyl-D-glutamate synthetase, EC 6.3.2.9
   ATP + D-Glutamate + UDP-N-acetylmuramoyl-L-alanine -> H+ + phosphate + ADP + UDP-N-acetylmuramoyl-L-alanyl-D-glutamate  (cytosol)
   Genes: g.239977.CDS.685

30. UDP-N-acetylmuramoyl-L-alanyl-D-glutamyl-meso-2,6-diaminopimelate synthetase, EC 6.3.2.13
   ATP + meso-2,6-Diaminoheptanedioate + UDP-N-acetylmuramoyl-L-alanyl-D-glutamate -> H+ + phosphate + ADP + UDP-N-acetylmuramoyl-L-alanyl-D-gamma-glutamyl-meso-2,6-diaminopimelate  (cytosol)
   Genes: g.239977.CDS.427

31. UDP-N-acetylmuramoyl-L-alanyl-D-glutamyl-meso-2,6-diaminopimeloyl-D-alanyl-D-alanine synthetase, EC 6.3.2.15
   ATP + D-Alanyl-D-alanine + UDP-N-acetylmuramoyl-L-alanyl-D-gamma-glutamyl-meso-2,6-diaminopimelate -> H+ + phosphate + ADP + UDP-N-acetylmuramoyl-L-alanyl-D-glutamyl-meso-2,6-diaminopimeloyl-D-alanyl-D-alanine  (cytosol)
   Genes: g.239977.CDS.566

32. Undecaprenyl diphosphate synthase, EC 2.5.1.31
   8 Isopentenyl diphosphate + Farnesyl diphosphate -> 8 Diphosphate + Undecaprenyl diphosphate  (cytosol)
   Genes: g.239977.CDS.593